One subsystem of Parageobacillus_toebii_MAG_01_testmultiplegenomes (TheMEMOLab/SalmonMicrobialGenomeAtlas_SMGA), a genome-scale metabolic model of Parageobacillus toebii: 16 reactions and 15 genes.

1. 5-aminolevulinate synthase
   Glycine + H+ + Succinyl-CoA => 5-Amino-4-oxopentanoate + CO2 + CoA  (cytosol)

2. aspartate kinase, EC 2.7.2.4
   L-aspartate + ATP <=> 4-Phospho-L-aspartate + ADP  (cytosol)
   Genes: Parageobacillus_toebii_MAG_01__testmultiplegenomes.RAST.CDS.2103

3. choline dehydrogenase, EC 1.1.1, 1.1.1.1
   Choline + NAD+ => betaine aldehyde + H+ + NADH  (cytosol)
   Genes: Parageobacillus_toebii_MAG_01__testmultiplegenomes.RAST.CDS.705 or Parageobacillus_toebii_MAG_01__testmultiplegenomes.RAST.CDS.2053

4. glycine-cleavage complex, EC 1.4.4.2
   Glycine + H+ + Lipoylprotein => S-Aminomethyldihydrolipoylprotein + CO2  (cytosol)
   Genes: Parageobacillus_toebii_MAG_01__testmultiplegenomes.RAST.CDS.2228

5. glycine cleavage complex, EC 2.1.2.10
   S-Aminomethyldihydrolipoylprotein + 5,6,7,8-Tetrahydrofolate => Dihydrolipolprotein + 5,10-Methylenetetrahydrofolate + Ammonium  (cytosol)
   Genes: Parageobacillus_toebii_MAG_01__testmultiplegenomes.RAST.CDS.2229

6. glycerate dehydrogenase
   H+ + 3-hydroxypyruvate + NADH <=> D-glycerate + NAD+  (cytosol)
   Genes: Parageobacillus_toebii_MAG_01__testmultiplegenomes.RAST.CDS.2286 or Parageobacillus_toebii_MAG_01__testmultiplegenomes.RAST.CDS.1845

7. Glycerate dehydrogenase (NADP)
   H+ + 3-hydroxypyruvate + NADPH <=> D-glycerate + NADP+  (cytosol)
   Genes: Parageobacillus_toebii_MAG_01__testmultiplegenomes.RAST.CDS.1845 or Parageobacillus_toebii_MAG_01__testmultiplegenomes.RAST.CDS.2286

8. Glycine N-Methyltransferase, EC 2.1.1.156, 2.1.1.162, 2.1.1.20
   S-Adenosyl-L-methionine + Glycine => S-Adenosyl-L-homocysteine + H+ + Sarcosine  (cytosol)

9. S-adenosyl-L-methionine:sarcosine N-methyltransferase
   S-Adenosyl-L-methionine + Sarcosine => S-Adenosyl-L-homocysteine + N,N-dimethylglycine + H+  (cytosol)

10. S-adenosyl-L-methionine:N,N-dimethylglycine N-methyltransferase
   S-Adenosyl-L-methionine + N,N-dimethylglycine => S-Adenosyl-L-homocysteine + glycine betaine + H+  (cytosol)

11. homoserine dehydrogenase (NADH)
   L-homoserine + NAD+ <=> L-Aspartate 4-semialdehyde + H+ + NADH  (cytosol)
   Genes: Parageobacillus_toebii_MAG_01__testmultiplegenomes.RAST.CDS.1846

12. homoserine dehydrogenase (NADPH), EC 1.1.1.3
   L-homoserine + NADP+ <=> L-Aspartate 4-semialdehyde + H+ + NADPH  (cytosol)
   Genes: Parageobacillus_toebii_MAG_01__testmultiplegenomes.RAST.CDS.1846

13. homoserine kinase, EC 2.7.1.39
   ATP + L-homoserine => ADP + H+ + O-phosphonato-L-homoserine(2-)  (cytosol)
   Genes: Parageobacillus_toebii_MAG_01__testmultiplegenomes.RAST.CDS.370

14. Threonine Synthase, EC 4.2.3.1
   H2O + O-phosphonato-L-homoserine(2-) => phosphate + L-threonine  (cytosol)
   Genes: Parageobacillus_toebii_MAG_01__testmultiplegenomes.RAST.CDS.1847

15. 3-Phospho-D-glycerateNAD+ 2-oxidoreductase
   3-Phospho-D-glycerate + NAD+ <=> 3-phosphonatooxypyruvate(3-) + H+ + NADH  (cytosol)
   Genes: Parageobacillus_toebii_MAG_01__testmultiplegenomes.RAST.CDS.294 or Parageobacillus_toebii_MAG_01__testmultiplegenomes.RAST.CDS.94 or Parageobacillus_toebii_MAG_01__testmultiplegenomes.RAST.CDS.2194

16. Phosphoserine Transaminase, EC 2.6.1.52
   3-phosphonatooxypyruvate(3-) + L-glutamate => 2-Oxoglutarate + O-Phospho-L-serine  (cytosol)
   Genes: Parageobacillus_toebii_MAG_01__testmultiplegenomes.RAST.CDS.2207 or Parageobacillus_toebii_MAG_01__testmultiplegenomes.RAST.CDS.1512

Subsystem: Glycine, serine, alanine, and threonine metabolism